sulfolactate degradation III in an organism or community that the file does not name
Subsystem of MGYG000318321.gff (ParkinsonLab/ChickenGIT_modeling), a genome-scale metabolic model of an organism or community that the file does not name. It holds 7 reactions and 1 gene.

1. L-Aspartate:2-oxoglutarate aminotransferase, EC 2.6.1.1
   2-Oxoglutarate + L-Aspartate ⇌ L-Glutamate + Oxaloacetate  (cytosol)
   Genes: MGYG000318321_2_118585_119739
   KEGG R00355; MetaNetX MNXR96079

2. L-Phenylalanine:2-oxoglutarate aminotransferase, EC 2.6.1.1, 2.6.1.57, 2.6.1.27
   2-Oxoglutarate + L-Phenylalanine ⇌ L-Glutamate + Phenylpyruvate  (cytosol)
   Genes: MGYG000318321_2_118585_119739
   MetaNetX MNXR102631

3. L-Tyrosine:2-oxoglutarate aminotransferase, EC 2.6.1.1
   2-Oxoglutarate + L-Tyrosine ⇌ L-Glutamate + p-hydroxyphenylpyruvate  (cytosol)
   Genes: MGYG000318321_2_118585_119739
   KEGG R00734; MetaNetX MNXR105000

4. L-Cysteine:2-oxoglutarate aminotransferase, EC 2.6.1.1
   2-Oxoglutarate + L-Cysteine ⇌ L-Glutamate + Mercaptopyruvate  (cytosol)
   Genes: MGYG000318321_2_118585_119739
   KEGG R00895, R00896; MetaNetX MNXR96990

5. L-Cysteate:2-oxoglutarate aminotransferase, EC 2.6.1.1
   2-Oxoglutarate + L-Cysteate ⇌ L-Glutamate + 3-Sulfopyruvate  (cytosol)
   Genes: MGYG000318321_2_118585_119739
   KEGG R02433; MetaNetX MNXR95161

6. 3-Sulfino-L-alanine:2-oxoglutarate aminotransferase, EC 2.6.1.1
   2-Oxoglutarate + 3-Sulfinoalanine ⇌ L-Glutamate + 3-Sulfinopyruvate  (cytosol)
   Genes: MGYG000318321_2_118585_119739
   KEGG R02619; MetaNetX MNXR107620

7. L-erythro-4-Hydroxyglutamate:2-oxoglutarate aminotransferase, EC 2.6.1.1
   2-Oxoglutarate + (2S,4R)-2-amino-4-hydroxypentanedioate ⇌ L-Glutamate + (2R)-2-hydroxy-4-oxopentanedioate  (cytosol)
   Genes: MGYG000318321_2_118585_119739